One subsystem of Skeletal Muscle ['T1(81461)'] (ACabbia/tissueModels-distance), a genome-scale metabolic model of an organism or community that the file does not name: 9 reactions and 13 genes.
The model file names no subsystems; reactions are grouped by the subsystem or pathway that their identifiers have in BiGG, VMH, KEGG or MetaCyc, so a group may be only a fragment of its pathway.

1. 13-cis-retinoic acid isomerase
   all-trans-retinoate ⇌ isotretinoin  (cytoplasm)
   Genes: HGNC:4632 or HGNC:4632 or HGNC:4638 or HGNC:4626

2. retinol dehydrogenase (9-cis,NADH), EC 1.1.1.315
   NAD(1-) + all-trans-retinol ⇌ H+ + NADH(2-) + all-trans-retinal  (cytoplasm)
   Genes: HGNC:9940

3. retinol dehydrogenase (all-trans), EC 1.1.1.1, 1.1.1.105
   NAD(1-) + All-trans-Retinol ⇌ H+ + NADH(2-) + All-trans-Retinal  (cytoplasm)
   Genes: HGNC:29674 or HGNC:9940

4. retinol dehydrogenase (11-cis,NADH), EC 1.1.1.315
   NAD(1-) + 11-cis-retinol ⇌ H+ + NADH(2-) + 11-cis-retinal  (cytoplasm)
   Genes: HGNC:9940

5. retinol dehydrogenase (9-cis,NADPH), EC 1.1.1.-
   NADP(3-) + all-trans-retinol → H+ + NADPH(4-) + all-trans-retinal  (cytoplasm)
   Genes: HGNC:14423 or HGNC:17964 or HGNC:19977 or HGNC:19978 or HGNC:19979 or HGNC:30311

6. retinol dehydrogenase (11-cis,NADPH), EC 1.1.1.-
   NADP(3-) + 11-cis-retinol → H+ + NADPH(4-) + 11-cis-retinal  (cytoplasm)
   Genes: HGNC:17964 or HGNC:19977 or HGNC:19978 or HGNC:19979 or HGNC:30311

7. retinol dehydrogenase (all-trans,NADPH), EC 1.1.1.-, 1.1.1.300
   NADP(3-) + All-trans-Retinol → H+ + NADPH(4-) + All-trans-Retinal  (cytoplasm)
   Genes: HGNC:14423 or HGNC:17964 or HGNC:19975 or HGNC:19977 or HGNC:19978 or HGNC:19979 or HGNC:30311

8. retinol acyltransferase
   fatty acyl-CoA + All-trans-Retinol → coenzyme A(4-) + 4 H+ + fatty acid retinol  (cytoplasm)

9. retinyl ester hydrolase
   H2O + fatty acid retinol → fatty acid anion + H+ + All-trans-Retinol  (cytoplasm)
   Genes: HGNC:24887

Genes: HGNC:4632, HGNC:4638, HGNC:4626, HGNC:29674, HGNC:9940, HGNC:14423, HGNC:17964, HGNC:19975, HGNC:19977, HGNC:19978, HGNC:19979, HGNC:30311, HGNC:24887

Subsystem: VITAMIN A METABOLISM